2676752.3 (emmamglass/Gardnerella_Pangenome): Folate biosynthesis
Organism: Bifidobacteriaceae bacterium NR044
8 reactions and 5 genes.
The model file names no subsystems; reactions are grouped by the subsystem or pathway that their identifiers have in BiGG, VMH, KEGG or MetaCyc, so a group may be only a fragment of its pathway.
Gene identifiers with a prefix, such as roa:Pd630_LPD03332, appear to be sequence matches in KEGG and can belong to other species.

1. Aminodeoxychorismate Synthase, EC 2.6.1.85
   L-Glutamine + Chorismate ⇌ ADC + L-Glutamate  (cytosol)
   Genes: roa:Pd630_LPD03332

2. Folylpolyglutamate synthase, EC 6.3.2.17
   ATP + L-Glutamate + Tetrahydrofolate ⇌ THF-L-glutamate + ADP + Phosphate + H+  (cytosol)
   Genes: gva:HMPREF0424_0464

3. Tetrahydrofolyl-[Glu](n):L-glutamate gamma-ligase (ADP-forming), EC 6.3.2.17
   ATP + L-Glutamate ⇌ ADP + Phosphate + THF-L-glutamate  (cytosol)
   Genes: gva:HMPREF0424_0464

4. 7,8-dihydrofolate synthetase, EC 6.3.2.12, 6.3.2.17
   Dihydropteroate + ATP + L-Glutamate → ADP + Phosphate + H+ + Dihydrofolate  (cytosol)
   Genes: gva:HMPREF0424_0464

5. Molybdenum Cofactor Biosynthesis Protein 1, EC 4.1.99.18
   H2O + GTP → 8-amino-2,12,12-trihydroxy-4,4a,5a,6,9,10,11,11a,12,12a-decahydro-[1,3,2]dioxaphosphinino[4',5':5,6]pyrano[3,2-g]pteridine 2-oxide + PPi + H+  (cytosol)
   Genes: mtuh:I917_06110

6. Dihydroneopterin Aldolase, EC 4.1.2.25
   Dihydroneopterin ⇌ Glycolaldehyde + 6-hydroxymethyl dihydropterin  (cytosol)
   Genes: gvg:HMPREF0421_20443

7. 2-amino-4-hydroxy-6-hydroxymethyldihydropteridine diphosphokinase, EC 2.7.6.3
   6-hydroxymethyl dihydropterin + ATP ⇌ 2-Amino-4-hydroxy-6-hydroxymethyl-7-8-dihydropteridinediphosphate + AMP + 2 H+  (cytosol)
   Genes: gvg:HMPREF0421_20443

8. 7-Aminomethyl-7-Carbaguanine:Nadp+ Oxidoreductase, EC 1.7.1.13
   2 NADP + Base Q ⇌ 7-Cyano-7-deazaguanine + 2 NADPH + 3 H+  (cytosol)
   Genes: tmc:LMI_0676